pinoresinol degradation in Megasphaera sp. MJR8396C
Subsystem of 2775506928_genes (wtscott31/megasphaera-mjr8396c-gem), a genome-scale metabolic model of Megasphaera sp. MJR8396C. It holds 6 reactions and 2 genes.

reaction | equation | compartment | EC | gene rule | PMID
3-oxoadipate:NAD+ oxidoreductase | H+ + NADH + Maleylacetate -> NAD + 3-Oxoadipate | cytosol | 1.3.1.32 | 2776383028 or 2776383276 | -
3-oxoadipate:NADP+ oxidoreductase | H+ + NADPH + Maleylacetate -> NADP + 3-Oxoadipate | cytosol | 1.3.1.32 | 2776383028 or 2776383276 | -
vanillin:NAD oxidoreductase | H2O + NAD + Vanillin -> 2 H+ + NADH + Vanillate | cytosol | 1.2.1.67 | 2776383028 or 2776383276 | -
G6PDH1 | NAD + D-glucose-6-phosphate -> H+ + NADH + 6-phospho-D-glucono-1-5-lactone | cytosol | 1.2.1.67 | 2776383028 or 2776383276 | -
Vanillin: NAD oxidoreductase (34dhbald) | H2O + NAD + Protocatechualdehyde <-> H+ + NADH + Protocatechuate | cytosol | 1.2.1.67 | 2776383028 or 2776383276 | -
maleylacetate reductase | H+ + NADH + 5-Methylmaleylacetate -> NAD + 2-Methyl-3-oxoadipate | cytosol | 1.3.1.32 | 2776383028 or 2776383276 | -

Genes: 2776383028, 2776383276